Fatty acid synthesis in an organism or community that the file does not name
Subsystem of SRR9206082.asm1 (Gibbons-Lab/2021_microbiome_course_data), a genome-scale metabolic model of an organism or community that the file does not name. It holds 4 reactions and 7 genes.
The model file names no subsystems; reactions are grouped by the subsystem or pathway that their identifiers have in BiGG, VMH, KEGG or MetaCyc, so a group may be only a fragment of its pathway.

1. Fatty acid biosynthesis (n-C14:1)
   Dodecanoyl-ACP (n-C12:0ACP) + 2 H+ + Malonyl-[acyl-carrier protein] + NADPH -> Acyl carrier protein + CO2 + H2O + NADP+ + Cis-tetradec-7-enoyl-[acyl-carrier protein] (n-C14:1)  (cytosol)
   Genes: (k141_1034_44 and k141_1041_103 and k141_1095_218 and k141_338_133 and k141_404_441) or (k141_1034_44 and k141_1041_103 and k141_338_133 and k141_377_32 and k141_404_441)

2. B-ketoacyl synthetase (octadecanoate), EC 2.3.1.41
   Acetyl-CoA + 23 H+ + 8 Malonyl CoA + 16 NADPH -> 8 CO2 + 9 CoA + 7 H2O + 16 NADP+ + Octadecanoate (n-C18:0)  (cytosol)
   Genes: (k141_1041_103 and k141_1095_218 and k141_404_441 and k141_456_3) or (k141_1041_103 and k141_1095_218 and k141_338_133 and k141_404_441 and k141_456_3)

3. B-ketoacyl synthetase (n-C18:1)
   Acetyl-CoA + 22 H+ + 8 Malonyl CoA + 15 NADPH -> 8 CO2 + 9 CoA + 7 H2O + 15 NADP+ + Octadecenoate (n-C18:1)  (cytosol)
   Genes: (k141_1041_103 and k141_1095_218 and k141_404_441 and k141_456_3) or (k141_1041_103 and k141_1095_218 and k141_338_133 and k141_404_441 and k141_456_3)

4. B-ketoacyl synthetase (n-C16:1)
   Acetyl-CoA + 19 H+ + 7 Malonyl CoA + 13 NADPH -> 7 CO2 + 8 CoA + 6 H2O + Hexadecenoate (n-C16:1) + 13 NADP+  (cytosol)
   Genes: (k141_1041_103 and k141_1095_218 and k141_404_441 and k141_456_3) or (k141_1041_103 and k141_1095_218 and k141_338_133 and k141_404_441 and k141_456_3)